A KEGG organism pathway
Organism: Actinobacillus suis ATCC 33415 (Prokaryotes > Bacteria > other Gammaproteobacteria > Actinobacillus) (part 6 of 6)
Projected from a reference pathway through KEGG orthologs, so not all of it need apply to this organism.

## Further reactions
- S-(Hydroxymethyl)glutathione <=> S-Formylglutathione. S-(Hydroxymethyl)glutathione + NAD+ <=> S-Formylglutathione + NADH + H+ (R06983, EC 1.1.1.284). Catalysed by S-(hydroxymethyl)glutathione dehydrogenase / alcohol dehydrogenase: ASU1_10880.
- S-Formylglutathione <=> Formate. S-Formylglutathione + H2O <=> Formate + Glutathione (R00527, EC 3.1.2.12). Catalysed by S-formylglutathione hydrolase: ASU1_10860.
- Trimethylamine <=> Trimethylamine N-oxide. Trimethylamine + 2 Ferricytochrome c + H2O <=> Trimethylamine N-oxide + 2 Ferrocytochrome c + 2 H+ (R02560, EC 1.7.2.3). Catalysed by trimethylamine-N-oxide reductase (cytochrome c): ASU1_08450; trimethylamine-N-oxide reductase (cytochrome c): ASU1_03350.
- Molybdoenzyme molybdenum cofactor <=> Guanylyl molybdenum cofactor. Molybdoenzyme molybdenum cofactor + GTP <=> Guanylyl molybdenum cofactor + Diphosphate (R11581, EC 2.7.7.77). Catalysed by molybdopterin-guanine dinucleotide biosynthesis protein: ASU1_07945.
- Propanoate <=> Propanoyl phosphate. ATP + Propanoate <=> ADP + Propanoyl phosphate (R01353, EC 2.7.2.1). Catalysed by acetate kinase: ASU1_03555.
- D-Tagatose 6-phosphate <=> D-Tagatose 1,6-bisphosphate. D-Tagatose 6-phosphate + ATP <=> D-Tagatose 1,6-bisphosphate + ADP (R03236, EC 2.7.1.11). Catalysed by 6-phosphofructokinase 1: ASU1_06035.
- D-Tagatose 6-phosphate <=> D-Tagatose 1,6-bisphosphate. CTP + D-Tagatose 6-phosphate <=> CDP + D-Tagatose 1,6-bisphosphate (R03237, EC 2.7.1.11). Catalysed by 6-phosphofructokinase 1: ASU1_06035.
- D-Tagatose 6-phosphate <=> D-Tagatose 1,6-bisphosphate. UTP + D-Tagatose 6-phosphate <=> UDP + D-Tagatose 1,6-bisphosphate (R03238, EC 2.7.1.11). Catalysed by 6-phosphofructokinase 1: ASU1_06035.
- D-Tagatose 6-phosphate <=> D-Tagatose 1,6-bisphosphate. ITP + D-Tagatose 6-phosphate <=> IDP + D-Tagatose 1,6-bisphosphate (R03239, EC 2.7.1.11). Catalysed by 6-phosphofructokinase 1: ASU1_06035.
- myo-Inositol 4-phosphate <=> myo-Inositol. myo-Inositol 4-phosphate + H2O <=> myo-Inositol + Orthophosphate (R01186, EC 3.1.3.25). Catalysed by myo-inositol-1(or 4)-monophosphatase: ASU1_06150.
- Glycerone <=> Glycerone phosphate. Phosphoenolpyruvate + Glycerone <=> Pyruvate + Glycerone phosphate (R01012, EC 2.7.1.121). Catalysed by phosphoenolpyruvate---glycerone phosphotransferase subunit DhaK: ASU1_06840; phosphoenolpyruvate---glycerone phosphotransferase subunit DhaL: ASU1_06845; phosphoenolpyruvate---glycerone phosphotransferase subunit DhaM: ASU1_06850.
- 4-Aminobutyraldehyde <=> 4-Aminobutanoate. 4-Aminobutyraldehyde + NADP+ + H2O <=> 4-Aminobutanoate + NADPH + H+ (R01986, EC 1.2.1.3). Catalysed by aldehyde dehydrogenase (NAD+): ASU1_07770, ASU1_11175.
- 4-Aminobutyraldehyde <=> 4-Aminobutanoate. 4-Aminobutyraldehyde + NAD+ + H2O <=> 4-Aminobutanoate + NADH + H+ (R02549, EC 1.2.1.3). Catalysed by aldehyde dehydrogenase (NAD+): ASU1_07770, ASU1_11175.
- 3,4-Dihydroxymandelaldehyde <=> 3,4-Dihydroxyphenylethyleneglycol. 3,4-Dihydroxyphenylethyleneglycol + NAD+ <=> 3,4-Dihydroxymandelaldehyde + NADH + H+ (R04880, EC 1.1.1.1). Catalysed by S-(hydroxymethyl)glutathione dehydrogenase / alcohol dehydrogenase: ASU1_10880; acetaldehyde dehydrogenase / alcohol dehydrogenase: ASU1_01525; alcohol dehydrogenase, propanol-preferring: ASU1_07480.
- L-Glutamate 5-semialdehyde <=> L-Glutamate. L-Glutamate 5-semialdehyde + NAD+ + H2O <=> L-Glutamate + NADH + H+ (R00245, EC 1.2.1.88). Catalysed by RHH-type transcriptional regulator, proline utilization regulon repressor / proline dehydrogenase / delta 1-pyrroline-5-carboxylate dehydrogenase: ASU1_06660.
- 3'-Phosphoadenylyl sulfate <=> Adenylyl sulfate. 3'-Phosphoadenylyl sulfate + H2O <=> Adenylyl sulfate + Orthophosphate (R00508, EC 3.1.3.7). Catalysed by 3'(2'), 5'-bisphosphate nucleotidase: ASU1_00145.
- D-Galactose <=> D-Tagatose (R13545, EC 5.3.1.4). Catalysed by L-arabinose isomerase: ASU1_02070.
- UDP-L-arabinose <=> UDP-L-arabinofuranose (R09009, EC 5.4.99.9). Catalysed by UDP-galactopyranose mutase: ASU1_10600.
- Lactose <=> alpha-D-Glucose + D-Galactose. Lactose + H2O <=> alpha-D-Glucose + D-Galactose (R01678, EC 3.2.1.23). Catalysed by beta-galactosidase: ASU1_01585.
- Raffinose <=> Sucrose. Raffinose + H2O <=> D-Galactose + Sucrose (R01103, EC 3.2.1.22). Catalysed by alpha-galactosidase: ASU1_05710.
- Raffinose <=> Melibiose. Raffinose + H2O <=> Melibiose + D-Fructose (R02410, EC 3.2.1.26). Catalysed by beta-fructofuranosidase: ASU1_07305.
- Melibiose <=> D-Glucose. Melibiose + H2O <=> D-Galactose + D-Glucose (R01101, EC 3.2.1.22). Catalysed by alpha-galactosidase: ASU1_05710.
- Stachyose <=> D-Gal alpha 1->6D-Gal alpha 1->6D-Glucose. Stachyose + H2O <=> D-Gal alpha 1->6D-Gal alpha 1->6D-Glucose + D-Fructose (R03635, EC 3.2.1.26). Catalysed by beta-fructofuranosidase: ASU1_07305.
- D-Gal alpha 1->6D-Gal alpha 1->6D-Glucose <=> D-Galactose. D-Gal alpha 1->6D-Gal alpha 1->6D-Glucose + H2O <=> D-Galactose + Melibiose (R05549, EC 3.2.1.22). Catalysed by alpha-galactosidase: ASU1_05710.
- Raffinose <=> Stachyose. Stachyose + H2O <=> Raffinose + D-Galactose (R03634, EC 3.2.1.22). Catalysed by alpha-galactosidase: ASU1_05710.
- sn-Glycerol 3-phosphate <=> Glycerone phosphate. sn-Glycerol 3-phosphate + NAD+ <=> Glycerone phosphate + NADH + H+ (R00842, EC 1.1.1.94). Catalysed by glycerol-3-phosphate dehydrogenase (NAD(P)+): gpsA (ASU1_10565).
- sn-Glycerol 3-phosphate <=> Glycerone phosphate. sn-Glycerol 3-phosphate + NADP+ <=> Glycerone phosphate + NADPH + H+ (R00844, EC 1.1.1.94). Catalysed by glycerol-3-phosphate dehydrogenase (NAD(P)+): gpsA.
- sn-Glycerol 3-phosphate <=> Glycerol. ATP + Glycerol <=> ADP + sn-Glycerol 3-phosphate (R00847, EC 2.7.1.30). Catalysed by glycerol kinase: glpK (ASU1_02395).
- sn-Glycerol 3-phosphate <=> Glycerone phosphate. sn-Glycerol 3-phosphate + FAD <=> Glycerone phosphate + FADH2 (R00848, EC 1.1.5.3). Catalysed by glycerol-3-phosphate dehydrogenase: glpA (ASU1_05170); glycerol-3-phosphate dehydrogenase subunit B: ASU1_05165; glycerol-3-phosphate dehydrogenase subunit C: glpC (ASU1_05160).
- sn-Glycerol 3-phosphate <=> 1-Acyl-sn-glycerol 3-phosphate. Acyl phosphate + sn-Glycerol 3-phosphate <=> 1-Acyl-sn-glycerol 3-phosphate + Orthophosphate (R12241, EC 2.3.1.275). Catalysed by acyl phosphate:glycerol-3-phosphate acyltransferase: ASU1_00120.
- 1,2-Diacyl-sn-glycerol <=> Phosphatidate. ATP + 1,2-Diacyl-sn-glycerol <=> ADP + Phosphatidate (R02240, EC 2.7.1.107). Catalysed by diacylglycerol kinase (ATP): ASU1_02855.
- N-Acetyl-D-glucosamine 6-phosphate <=> D-Glucosamine 6-phosphate. N-Acetyl-D-glucosamine 6-phosphate + H2O <=> D-Glucosamine 6-phosphate + Acetate (R02059, EC 3.5.1.25). Catalysed by N-acetylglucosamine-6-phosphate deacetylase: nagA (ASU1_09895).
- N-Acetyl-D-glucosamine 6-phosphate <=> N-Acetyl-D-mannosamine 6-phosphate (R02087, EC 5.1.3.9). Catalysed by N-acylglucosamine-6-phosphate 2-epimerase: ASU1_09875.
- N-Acetyl-D-glucosamine 6-phosphate <=> N-Acetylmuramic acid 6-phosphate. (R)-Lactate + N-Acetyl-D-glucosamine 6-phosphate <=> N-Acetylmuramic acid 6-phosphate + H2O (R08555, EC 4.2.1.126). Catalysed by N-acetylmuramic acid 6-phosphate etherase: murQ (ASU1_10255).
- Lactosylceramide <=> Globotriaosylceramide. H2O + Globotriaosylceramide <=> D-Galactose + Lactosylceramide (R05961, EC 3.2.1.22). Catalysed by alpha-galactosidase: ASU1_05710.
- Globotriaosylceramide <=> Globoside. H2O + Globoside <=> N-Acetyl-D-galactosamine + Globotriaosylceramide (R05963, EC 3.2.1.52). Catalysed by hexosaminidase: ASU1_05870.
- GM3 <=> GM2. GM2 + H2O <=> GM3 + N-Acetyl-D-galactosamine (R06004, EC 3.2.1.52). Catalysed by hexosaminidase: ASU1_05870.
- CDP-diacylglycerol <=> Phosphatidylglycerophosphate. CDP-diacylglycerol + sn-Glycerol 3-phosphate <=> CMP + Phosphatidylglycerophosphate (R01801, EC 2.7.8.5). Catalysed by CDP-diacylglycerol---glycerol-3-phosphate 3-phosphatidyltransferase: ASU1_01405.
- Phosphatidylglycerophosphate <=> Phosphatidylglycerol. Phosphatidylglycerophosphate + H2O <=> Phosphatidylglycerol + Orthophosphate (R02029, EC 3.1.3.27). Catalysed by phosphatidylglycerophosphatase A: ASU1_06165; phosphatidylglycerophosphatase B: ASU1_02450.
- D-Glucose 6-phosphate <=> D-Fructose 6-phosphate (R00771, EC 5.3.1.9). Catalysed by glucose-6-phosphate isomerase: pgi.
- Lactosylceramide <=> Glucosylceramide. Lactosylceramide + H2O <=> Glucosylceramide + D-Galactose (R03355, EC 3.2.1.23). Catalysed by beta-galactosidase: ASU1_01585.
- Lactosylceramide sulfate <=> Gangliotriaosylceramide-II3 sulfate. Gangliotriaosylceramide-II3 sulfate + H2O <=> Lactosylceramide sulfate + N-Acetyl-D-galactosamine (R12963, EC 3.2.1.52). Catalysed by hexosaminidase: ASU1_05870.
- Cys-Gly <=> Glycine + L-Cysteine. Cys-Gly + H2O <=> L-Cysteine + Glycine (R00899, EC 3.4.11.1, 3.4.11.2, 3.4.11.23, 3.4.13.-). Catalysed by leucyl aminopeptidase: ASU1_05895; aminopeptidase N: pepN (ASU1_07345); dipeptidase D: ASU1_01315; PepB aminopeptidase: ASU1_05125.
- Glutathione <=> R-S-Glutathione. RX + Glutathione <=> Halide + R-S-Glutathione (R03522, EC 2.5.1.18). Catalysed by glutathione S-transferase: ASU1_07830, ASU1_10105.
- R-S-Cysteinylglycine <=> S-Substituted L-cysteine. R-S-Cysteinylglycine + H2O <=> S-Substituted L-cysteine + Glycine (R04951, EC 3.4.11.1, 3.4.11.2, 3.4.11.23, 3.4.13.-). Catalysed by leucyl aminopeptidase: ASU1_05895; aminopeptidase N: pepN; dipeptidase D: ASU1_01315; PepB aminopeptidase: ASU1_05125.
- Glutathione disulfide <=> Glutathione. 2 Glutathione + NADP+ <=> Glutathione disulfide + NADPH + H+ (R00115, EC 1.8.1.7). Catalysed by glutathione reductase (NADPH): ASU1_00615.
- Glutathione disulfide <=> Glutathione. 2 Glutathione + ROOH <=> Glutathione disulfide + H2O + ROH (R12578, EC 1.11.1.27). Catalysed by glutathione-dependent peroxiredoxin: ASU1_10815.
- Pyridoxal <=> Pyridoxal phosphate. Pyridoxal phosphate + H2O <=> Pyridoxal + Orthophosphate (R00173, EC 3.1.3.74). Catalysed by pyridoxal phosphatase: ASU1_02730; sugar-phosphatase / pyridoxal phosphatase: ASU1_05270.
- (R,R)-Tartaric acid <=> Oxaloacetate. (R,R)-Tartaric acid <=> Oxaloacetate + H2O (R00339, EC 4.2.1.32). Catalysed by L(+)-tartrate dehydratase alpha subunit: ASU1_10935; L(+)-tartrate dehydratase beta subunit: ASU1_10930.
- L-Asparagine <=> L-Aspartate. ATP + L-Aspartate + Ammonia <=> AMP + Diphosphate + L-Asparagine (R00483, EC 6.3.1.1). Catalysed by aspartate--ammonia ligase: ASU1_08235.
- L-Asparagine <=> L-Aspartate. L-Asparagine + H2O <=> L-Aspartate + Ammonia (R00485, EC 3.5.1.1). Catalysed by L-asparaginase: ASU1_03480, ansB (ASU1_06515).
- ITP <=> IMP. ITP + H2O <=> IMP + Diphosphate (R00720, EC 3.6.1.66). Catalysed by XTP/dITP diphosphohydrolase: ASU1_02745; nucleoside triphosphate diphosphatase: ASU1_03640.
- ITP <=> IDP. ATP + IDP <=> ADP + ITP (R00722, EC 2.7.4.6). Catalysed by nucleoside-diphosphate kinase: ASU1_02245.
- Ethanol <=> Acetaldehyde. Ethanol + NADP+ <=> Acetaldehyde + NADPH + H+ (R00746, EC 1.1.1.2). Catalysed by alcohol dehydrogenase (NADP+): ASU1_08830.
- Ethanol <=> Acetaldehyde. Ethanol + NAD+ <=> Acetaldehyde + NADH + H+ (R00754, EC 1.1.1.1). Catalysed by S-(hydroxymethyl)glutathione dehydrogenase / alcohol dehydrogenase: ASU1_10880; acetaldehyde dehydrogenase / alcohol dehydrogenase: ASU1_01525; alcohol dehydrogenase, propanol-preferring: ASU1_07480.
- D-Ribose <=> D-Ribose 5-phosphate. ATP + D-Ribose <=> ADP + D-Ribose 5-phosphate (R01051, EC 2.7.1.15). Catalysed by ribokinase: ASU1_09295.
- ADP-ribose <=> D-Ribose 5-phosphate. ADP-ribose + H2O <=> AMP + D-Ribose 5-phosphate (R01054, EC 3.6.1.13, 3.6.1.-). Catalysed by ADP-ribose diphosphatase: ASU1_07545; ADP compounds hydrolase: nudE (ASU1_00140).
- Butanal <=> Butanoyl-CoA. Butanal + CoA + NAD+ <=> Butanoyl-CoA + NADH + H+ (R01172, EC 1.2.1.10). Catalysed by acetaldehyde dehydrogenase / alcohol dehydrogenase: ASU1_01525.
- Acyl-[acyl-carrier protein] <=> trans-2,3-Dehydroacyl-[acyl-carrier protein]. Acyl-[acyl-carrier protein] + NADP+ <=> trans-2,3-Dehydroacyl-[acyl-carrier protein] + NADPH + H+ (R01404, EC 1.3.1.10). Catalysed by enoyl-[acyl-carrier protein] reductase I: ASU1_03035.
- 1,4-beta-D-Xylan <=> D-Xylose. D-Xylose + 1,4-beta-D-Xylan <=> 1,4-beta-D-Xylan + H2O (R01433, EC 3.2.1.37). Catalysed by xylan 1,4-beta-xylosidase: ASU1_08175.
- D-Xylose <=> D-Xylulose (R01432, EC 5.3.1.5). Catalysed by xylose isomerase: ASU1_08150.
- Deoxycytidine <=> dCMP. dCMP + H2O <=> Deoxycytidine + Orthophosphate (R01664, EC 3.1.3.5, 3.1.3.-). Catalysed by 5'/3'-nucleotidase: surE; pyrimidine 5'-nucleotidase: ASU1_06530; 5'-nucleotidase / UDP-sugar diphosphatase: ushA.
- Pyridoxal <=> Pyridoxamine. Pyridoxamine + H2O + Oxygen <=> Pyridoxal + Ammonia + Hydrogen peroxide (R01710, EC 1.4.3.5). Catalysed by pyridoxamine 5'-phosphate oxidase: ASU1_11165.
- Pyridoxal <=> Pyridoxine. Pyridoxine + Oxygen <=> Pyridoxal + Hydrogen peroxide (R01711, EC 1.4.3.5). Catalysed by pyridoxamine 5'-phosphate oxidase: ASU1_11165.
- (R)-S-Lactoylglutathione <=> (R)-Lactate. (R)-S-Lactoylglutathione + H2O <=> Glutathione + (R)-Lactate (R01736, EC 3.1.2.6). Catalysed by hydroxyacylglutathione hydrolase: ASU1_02440, ASU1_06575.
- O-Acetyl-L-homoserine <=> L-Homoserine. Acetyl-CoA + L-Homoserine <=> CoA + O-Acetyl-L-homoserine (R01776, EC 2.3.1.31). Catalysed by homoserine O-acetyltransferase/O-succinyltransferase: metX.
- O-Acetyl-L-homoserine <=> L-Homocysteine. O-Acetyl-L-homoserine + Thiosulfate + Thioredoxin + H+ <=> L-Homocysteine + Sulfite + Thioredoxin disulfide + Acetate (R02026). Catalysed by cystathionine gamma-synthase: ASU1_03370.
- Imidazole-4-acetaldehyde <=> Imidazole-4-acetate. Imidazole-4-acetaldehyde + NAD+ + H2O <=> Imidazole-4-acetate + NADH + H+ (R04065, EC 1.2.1.3). Catalysed by aldehyde dehydrogenase (NAD+): ASU1_07770, ASU1_11175.
- Mannitol <=> D-Mannitol 1-phosphate. D-Mannitol 1-phosphate + H2O <=> Mannitol + Orthophosphate (R02167, EC 3.1.3.22). Catalysed by mannitol-1-/sugar-/sorbitol-6-/2-deoxyglucose-6-phosphatase: ASU1_00765.
- Nicotinamide-beta-riboside <=> Nicotinamide. Nicotinamide-beta-riboside + Orthophosphate <=> Nicotinamide + alpha-D-Ribose 1-phosphate (R02294, EC 2.4.2.1). Catalysed by purine-nucleoside phosphorylase: deoD.
- Nicotinamide-beta-riboside <=> Nicotinamide D-ribonucleotide. Nicotinamide D-ribonucleotide + H2O <=> Nicotinamide-beta-riboside + Orthophosphate (R02323, EC 3.1.3.5). Catalysed by 5'/3'-nucleotidase: surE; 5'-nucleotidase / UDP-sugar diphosphatase: ushA.
- Nicotinamide D-ribonucleotide <=> NAD+. NAD+ + H2O <=> AMP + Nicotinamide D-ribonucleotide (R00103, EC 3.6.1.22, 3.6.1.9). Catalysed by NAD+ diphosphatase: nudC; nucleoside triphosphate diphosphatase: ASU1_03640.
- Nicotinamide D-ribonucleotide <=> NAD+. ATP + Nicotinamide D-ribonucleotide <=> Diphosphate + NAD+ (R00137, EC 2.7.7.1). Catalysed by HTH-type transcriptional regulator, transcriptional repressor of NAD biosynthesis genes: ASU1_07030.
- Nicotinamide D-ribonucleotide <=> Nicotinamide. Nicotinamide D-ribonucleotide + Diphosphate <=> Nicotinamide + 5-Phospho-alpha-D-ribose 1-diphosphate (R01271, EC 2.4.2.12). Catalysed by nicotinamide phosphoribosyltransferase: ASU1_03545.
- Nicotinamide-beta-riboside <=> Nicotinamide D-ribonucleotide. ATP + Nicotinamide-beta-riboside <=> ADP + Nicotinamide D-ribonucleotide (R02324, EC 2.7.1.22). Catalysed by HTH-type transcriptional regulator, transcriptional repressor of NAD biosynthesis genes: ASU1_07030.
- Deoxycytidine <=> Deoxyuridine. Deoxycytidine + H2O <=> Deoxyuridine + Ammonia (R02485, EC 3.5.4.5). Catalysed by cytidine deaminase: ASU1_00105.
- Deoxyuridine <=> dUMP. ATP + Deoxyuridine <=> ADP + dUMP (R02099, EC 2.7.1.21). Catalysed by thymidine kinase: ASU1_03675.
- Deoxyuridine <=> dUMP. dUMP + H2O <=> Deoxyuridine + Orthophosphate (R02102, EC 3.1.3.5, 3.1.3.-). Catalysed by 5'/3'-nucleotidase: surE; pyrimidine 5'-nucleotidase: ASU1_06530; 5'-nucleotidase / UDP-sugar diphosphatase: ushA.
- Deoxyuridine <=> Uracil. Deoxyuridine + Orthophosphate <=> Uracil + 2-Deoxy-D-ribose 1-phosphate (R02484, EC 2.4.2.3, 2.4.2.1). Catalysed by uridine phosphorylase: ASU1_08225; purine-nucleoside phosphorylase: deoD.
- (R)-S-Lactoylglutathione <=> Methylglyoxal. (R)-S-Lactoylglutathione <=> Glutathione + Methylglyoxal (R02530, EC 4.4.1.5). Catalysed by lactoylglutathione lyase: ASU1_01035.
- beta-D-Fructose 6-phosphate <=> alpha-D-Glucose 6-phosphate. alpha-D-Glucose 6-phosphate <=> beta-D-Fructose 6-phosphate (R02740, EC 5.3.1.9). Catalysed by glucose-6-phosphate isomerase: pgi.
- 2-Deoxy-D-ribose 5-phosphate <=> D-Glyceraldehyde 3-phosphate. 2-Deoxy-D-ribose 5-phosphate <=> D-Glyceraldehyde 3-phosphate + Acetaldehyde (R01066, EC 4.1.2.4). Catalysed by deoxyribose-phosphate aldolase: ASU1_01245.
- 2-Deoxy-D-ribose 5-phosphate <=> Deoxyribose. 2-Deoxy-D-ribose 5-phosphate + ADP <=> Deoxyribose + ATP (R02750, EC 2.7.1.15). Catalysed by ribokinase: ASU1_09295.
- 3-Oxoacyl-[acyl-carrier protein] <=> (3R)-3-Hydroxyacyl-[acyl-carrier protein]. (3R)-3-Hydroxyacyl-[acyl-carrier protein] + NADP+ <=> 3-Oxoacyl-[acyl-carrier protein] + NADPH + H+ (R02767, EC 1.1.1.100). Catalysed by 3-oxoacyl-[acyl-carrier protein] reductase: fabG.
- (3R)-3-Hydroxyacyl-[acyl-carrier protein] <=> trans-2,3-Dehydroacyl-[acyl-carrier protein]. (3R)-3-Hydroxyacyl-[acyl-carrier protein] <=> trans-2,3-Dehydroacyl-[acyl-carrier protein] + H2O (R10208, EC 4.2.1.59). Catalysed by 3-hydroxyacyl-[acyl-carrier protein] dehydratase / trans-2-decenoyl-[acyl-carrier protein] isomerase: ASU1_08100; 3-hydroxyacyl-[acyl-carrier-protein] dehydratase: fabZ.
- UDP-N-acetylmuramoyl-L-alanine <=> UDP-N-acetylmuramoyl-L-alanyl-D-glutamate. ATP + UDP-N-acetylmuramoyl-L-alanine + D-Glutamate <=> ADP + Orthophosphate + UDP-N-acetylmuramoyl-L-alanyl-D-glutamate (R02783, EC 6.3.2.9). Catalysed by UDP-N-acetylmuramoylalanine--D-glutamate ligase: murD (ASU1_07185).
- UDP-N-acetylmuramoyl-L-alanyl-gamma-D-glutamyl-L-lysine <=> UDPMurNAc(oyl-L-Ala-D-gamma-Glu-L-Lys-D-Ala-D-Ala). ATP + UDP-N-acetylmuramoyl-L-alanyl-gamma-D-glutamyl-L-lysine + D-Alanyl-D-alanine <=> ADP + Orthophosphate + UDPMurNAc(oyl-L-Ala-D-gamma-Glu-L-Lys-D-Ala-D-Ala) (R04573, EC 6.3.2.10). Catalysed by UDP-N-acetylmuramoyl-tripeptide--D-alanyl-D-alanine ligase: murF.
- UDPMurNAc(oyl-L-Ala-D-gamma-Glu-L-Lys-D-Ala-D-Ala) <=> MurAc(oyl-L-Ala-D-gamma-Glu-L-Lys-D-Ala-D-Ala)-diphospho-undecaprenol. UDPMurNAc(oyl-L-Ala-D-gamma-Glu-L-Lys-D-Ala-D-Ala) + di-trans,poly-cis-Undecaprenyl phosphate <=> UMP + MurAc(oyl-L-Ala-D-gamma-Glu-L-Lys-D-Ala-D-Ala)-diphospho-undecaprenol (R05629, EC 2.7.8.13). Catalysed by phospho-N-acetylmuramoyl-pentapeptide-transferase: mraY.
- MurAc(oyl-L-Ala-D-gamma-Glu-L-Lys-D-Ala-D-Ala)-diphospho-undecaprenol <=> Undecaprenyl-diphospho-N-acetylmuramoyl-(N-acetylglucosamine)-L-alanyl-gamma-D-glutamyl-L-lysyl-D-alanyl-D-alanine. MurAc(oyl-L-Ala-D-gamma-Glu-L-Lys-D-Ala-D-Ala)-diphospho-undecaprenol + UDP-N-acetyl-alpha-D-glucosamine <=> Undecaprenyl-diphospho-N-acetylmuramoyl-(N-acetylglucosamine)-L-alanyl-gamma-D-glutamyl-L-lysyl-D-alanyl-D-alanine + UDP (R05662, EC 2.4.1.227). Catalysed by UDP-N-acetylglucosamine--N-acetylmuramyl-(pentapeptide) pyrophosphoryl-undecaprenol N-acetylglucosamine transferase: murG.
- XTP <=> Xanthosine 5'-phosphate. XTP + H2O <=> Xanthosine 5'-phosphate + Diphosphate (R02720, EC 3.6.1.66). Catalysed by XTP/dITP diphosphohydrolase: ASU1_02745.
- Pantetheine <=> Pantetheine 4'-phosphate. ATP + Pantetheine <=> ADP + Pantetheine 4'-phosphate (R02971, EC 2.7.1.33). Catalysed by type I pantothenate kinase: ASU1_08760.
- UDP-N-acetylmuramoyl-L-alanine <=> UDP-N-acetylmuramate. ATP + UDP-N-acetylmuramate + L-Alanine <=> ADP + Orthophosphate + UDP-N-acetylmuramoyl-L-alanine (R03193, EC 6.3.2.8). Catalysed by UDP-N-acetylmuramate--alanine ligase: murC (ASU1_07170).
- O-Acetyl-L-homoserine <=> L-Cystathionine. O-Acetyl-L-homoserine + L-Cysteine <=> L-Cystathionine + Acetate (R03217, EC 2.5.1.48). Catalysed by cystathionine gamma-synthase: ASU1_03370.
- 4-Trimethylammoniobutanal <=> 4-Trimethylammoniobutanoate. 4-Trimethylammoniobutanal + NAD+ + H2O <=> 4-Trimethylammoniobutanoate + NADH + H+ (R03283, EC 1.2.1.3). Catalysed by aldehyde dehydrogenase (NAD+): ASU1_07770, ASU1_11175.
- 3-Hydroxyphenylacetate <=> 3,4-Dihydroxyphenylacetate. 3-Hydroxyphenylacetate + Oxygen + NADH + H+ <=> 3,4-Dihydroxyphenylacetate + NAD+ + H2O (R03299, EC 1.14.14.9). Catalysed by flavin reductase (NADH): ASU1_11085.
- 2',3'-Cyclic AMP <=> 3'-AMP. 2',3'-Cyclic AMP + H2O <=> 3'-AMP (R03537, EC 3.1.4.16). Catalysed by 2',3'-cyclic-nucleotide 2'-phosphodiesterase / 3'-nucleotidase: cpdB (ASU1_03550), ASU1_09845.
- 3'-AMP <=> Adenosine. 3'-AMP + H2O <=> Adenosine + Orthophosphate (R01562, EC 3.1.3.6). Catalysed by 2',3'-cyclic-nucleotide 2'-phosphodiesterase / 3'-nucleotidase: cpdB, ASU1_09845; 5'/3'-nucleotidase: surE.
- 2',3'-Cyclic UMP <=> 3'-UMP. 2',3'-Cyclic UMP + H2O <=> 3'-UMP (R03538, EC 3.1.4.16). Catalysed by 2',3'-cyclic-nucleotide 2'-phosphodiesterase / 3'-nucleotidase: cpdB, ASU1_09845.
- 3'-UMP <=> Uridine. 3'-UMP + H2O <=> Uridine + Orthophosphate (R01877, EC 3.1.3.6). Catalysed by 2',3'-cyclic-nucleotide 2'-phosphodiesterase / 3'-nucleotidase: cpdB, ASU1_09845; 5'/3'-nucleotidase: surE.
- Carbamate <=> Carbamoyl phosphate. ATP + Carbamate <=> ADP + Carbamoyl phosphate (R01395, EC 2.7.2.2). Catalysed by carbamate kinase: ASU1_07250.
- Hydrogen selenide <=> Selenophosphoric acid. ATP + Hydrogen selenide + H2O <=> AMP + Selenophosphoric acid + Orthophosphate (R03595, EC 2.7.9.3). Catalysed by selenide, water dikinase: selD (ASU1_05425).
- Selenophosphoric acid <=> L-Selenocysteinyl-tRNA(Sec). L-Seryl-tRNA(Sec) + Selenophosphoric acid <=> L-Selenocysteinyl-tRNA(Sec) + Orthophosphate (R08219, EC 2.9.1.1). Catalysed by L-seryl-tRNA(Ser) seleniumtransferase: ASU1_08675.
- Glutaminyl-tRNA <=> L-Glutamine. ATP + L-Glutamine + tRNA(Gln) <=> AMP + Diphosphate + Glutaminyl-tRNA (R03652, EC 6.1.1.18). Catalysed by glutaminyl-tRNA synthetase: ASU1_03390.
- Phylloquinone <=> Phylloquinol. Phylloquinone + NADH + H+ <=> Phylloquinol + NAD+ (R03816, EC 1.6.5.2). Catalysed by NAD(P)H dehydrogenase (quinone): ASU1_10310.
- 2',3'-Cyclic CMP <=> 3'-CMP. 2',3'-Cyclic CMP + H2O <=> 3'-CMP (R03929, EC 3.1.4.16). Catalysed by 2',3'-cyclic-nucleotide 2'-phosphodiesterase / 3'-nucleotidase: cpdB, ASU1_09845.
- 3'-CMP <=> Cytidine. 3'-CMP + H2O <=> Cytidine + Orthophosphate (R02370, EC 3.1.3.6). Catalysed by 2',3'-cyclic-nucleotide 2'-phosphodiesterase / 3'-nucleotidase: cpdB, ASU1_09845; 5'/3'-nucleotidase: surE.
- 3-Hydroxyisovaleryl-CoA <=> 3-Methylcrotonyl-CoA. 3-Hydroxyisovaleryl-CoA <=> 3-Methylcrotonyl-CoA + H2O (R04137, EC 4.2.1.17). Catalysed by 3-hydroxyacyl-CoA dehydrogenase / enoyl-CoA hydratase / 3-hydroxybutyryl-CoA epimerase: ASU1_05320.
- Globoside <=> alpha-D-Galactosyl-(1->4)-beta-D-galactosyl-(1->4)-beta-D-glucosyl-(1<->1)-ceramide. alpha-D-Galactosyl-(1->4)-beta-D-galactosyl-(1->4)-beta-D-glucosyl-(1<->1)-ceramide + N-Acetyl-D-galactosamine <=> Globoside + H2O (R04184, EC 3.2.1.52). Catalysed by hexosaminidase: ASU1_05870.
- alpha-D-Galactosyl-(1->4)-beta-D-galactosyl-(1->4)-beta-D-glucosyl-(1<->1)-ceramide <=> Lactosylceramide. alpha-D-Galactosyl-(1->4)-beta-D-galactosyl-(1->4)-beta-D-glucosyl-(1<->1)-ceramide + H2O <=> D-Galactose + Lactosylceramide (R03618, EC 3.2.1.22). Catalysed by alpha-galactosidase: ASU1_05710.
- (2S,3S)-3-Hydroxy-2-methylbutanoyl-CoA <=> 2-Methylacetoacetyl-CoA. (2S,3S)-3-Hydroxy-2-methylbutanoyl-CoA + NAD+ <=> 2-Methylacetoacetyl-CoA + NADH + H+ (R04203, EC 1.1.1.35). Catalysed by 3-hydroxyacyl-CoA dehydrogenase / enoyl-CoA hydratase / 3-hydroxybutyryl-CoA epimerase: ASU1_05320.
- (2S,3S)-3-Hydroxy-2-methylbutanoyl-CoA <=> 2-Methylbut-2-enoyl-CoA. (2S,3S)-3-Hydroxy-2-methylbutanoyl-CoA <=> 2-Methylbut-2-enoyl-CoA + H2O (R04204, EC 4.2.1.17). Catalysed by 3-hydroxyacyl-CoA dehydrogenase / enoyl-CoA hydratase / 3-hydroxybutyryl-CoA epimerase: ASU1_05320.
- N-Acetyl-D-galactosaminyl-(N-acetylneuraminyl)-D-galactosyl-D-glucosylceramide <=> GM3. N-Acetyl-D-galactosaminyl-(N-acetylneuraminyl)-D-galactosyl-D-glucosylceramide + H2O <=> GM3 + N-Acetyl-D-galactosamine (R04586, EC 3.2.1.52). Catalysed by hexosaminidase: ASU1_05870.
- 5-Hydroxyindoleacetaldehyde <=> 5-Hydroxyindoleacetate. 5-Hydroxyindoleacetaldehyde + NAD+ + H2O <=> 5-Hydroxyindoleacetate + H+ + NADH (R04903, EC 1.2.1.3). Catalysed by aldehyde dehydrogenase (NAD+): ASU1_07770, ASU1_11175.
- L-Selenocysteine <=> L-Selenocystathionine. O-Phosphorylhomoserine + L-Selenocysteine <=> L-Selenocystathionine + Orthophosphate (R04944, EC 2.5.1.48). Catalysed by cystathionine gamma-synthase: ASU1_03370.
- L-Selenocystathionine <=> Selenohomocysteine. L-Selenocystathionine + H2O <=> Selenohomocysteine + Ammonia + Pyruvate (R04941, EC 4.4.1.13). Catalysed by cysteine-S-conjugate beta-lyase: ASU1_01735.
- Selenohomocysteine <=> L-Selenomethionine. Selenohomocysteine + 5-Methyltetrahydropteroyltri-L-glutamate <=> L-Selenomethionine + Tetrahydropteroyltri-L-glutamate (R09365, EC 2.1.1.14). Catalysed by 5-methyltetrahydropteroyltriglutamate--homocysteine methyltransferase: ASU1_00935.
- L-Selenomethionine <=> Selenomethionyl-tRNA(Met). ATP + L-Selenomethionine + tRNA(Met) <=> AMP + Diphosphate + Selenomethionyl-tRNA(Met) (R04773, EC 6.1.1.10). Catalysed by methionyl-tRNA synthetase: metG (ASU1_02250).
- L-Selenocysteine <=> L-Selenocystathionine. O-Succinyl-L-homoserine + L-Selenocysteine <=> L-Selenocystathionine + Succinate (R04946, EC 2.5.1.48). Catalysed by cystathionine gamma-synthase: ASU1_03370.
- GA2 <=> Lactosylceramide. GA2 + H2O <=> Lactosylceramide + N-Acetyl-D-galactosamine (R03492, EC 3.2.1.52). Catalysed by hexosaminidase: ASU1_05870.
- 2',3'-Cyclic GMP <=> Guanosine 3'-phosphate. 2',3'-Cyclic GMP + H2O <=> Guanosine 3'-phosphate (R05135, EC 3.1.4.16). Catalysed by 2',3'-cyclic-nucleotide 2'-phosphodiesterase / 3'-nucleotidase: cpdB, ASU1_09845.
- Guanosine 3'-phosphate <=> Guanosine. Guanosine 3'-phosphate + H2O <=> Guanosine + Orthophosphate (R02148, EC 3.1.3.6). Catalysed by 2',3'-cyclic-nucleotide 2'-phosphodiesterase / 3'-nucleotidase: cpdB, ASU1_09845; 5'/3'-nucleotidase: surE.
- trans-3-Chloroacrylic acid <=> trans-3-Chloroallyl aldehyde. trans-3-Chloroallyl aldehyde + H2O <=> trans-3-Chloroacrylic acid + 2 H+ (R05237, EC 1.2.1.3). Catalysed by aldehyde dehydrogenase (NAD+): ASU1_07770, ASU1_11175.
- trans-3-Chloroallyl aldehyde <=> trans-3-Chloro-2-propene-1-ol. trans-3-Chloro-2-propene-1-ol + NAD+ <=> trans-3-Chloroallyl aldehyde + NADH + H+ (R05233, EC 1.1.1.1). Catalysed by S-(hydroxymethyl)glutathione dehydrogenase / alcohol dehydrogenase: ASU1_10880; acetaldehyde dehydrogenase / alcohol dehydrogenase: ASU1_01525; alcohol dehydrogenase, propanol-preferring: ASU1_07480.
- cis-3-Chloroacrylic acid <=> cis-3-Chloroallyl aldehyde. cis-3-Chloroallyl aldehyde + H2O <=> cis-3-Chloroacrylic acid + 2 H+ (R05238, EC 1.2.1.3). Catalysed by aldehyde dehydrogenase (NAD+): ASU1_07770, ASU1_11175.
- cis-3-Chloroallyl aldehyde <=> cis-3-Chloro-2-propene-1-ol. cis-3-Chloro-2-propene-1-ol + NAD+ <=> cis-3-Chloroallyl aldehyde + NADH + H+ (R05234, EC 1.1.1.1). Catalysed by S-(hydroxymethyl)glutathione dehydrogenase / alcohol dehydrogenase: ASU1_10880; acetaldehyde dehydrogenase / alcohol dehydrogenase: ASU1_01525; alcohol dehydrogenase, propanol-preferring: ASU1_07480.
- Chloroacetic acid <=> Chloroacetaldehyde. Chloroacetaldehyde + NAD+ + H2O <=> Chloroacetic acid + NADH + H+ (R05286, EC 1.2.1.3). Catalysed by aldehyde dehydrogenase (NAD+): ASU1_07770, ASU1_11175.
- FADH2 <=> FAD. FADH2 + NAD+ <=> FAD + NADH + H+ (R09748, EC 1.5.1.36). Catalysed by flavin reductase (NADH): ASU1_11085.
- Reduced riboflavin <=> Riboflavin. Reduced riboflavin + NAD+ <=> Riboflavin + NADH + H+ (R09750, EC 1.5.1.36). Catalysed by flavin reductase (NADH): ASU1_11085.
- scyllo-Inositol <=> 2,4,6/3,5-Pentahydroxycyclohexanone. scyllo-Inositol + NADP+ <=> 2,4,6/3,5-Pentahydroxycyclohexanone + NADPH + H+ (R09954, EC 1.1.1.-). Catalysed by scyllo-inositol 2-dehydrogenase (NADP+): ASU1_08915.
- L-Allothreonine <=> L-2-Amino-3-oxobutanoic acid. L-Allothreonine + NADP+ <=> L-2-Amino-3-oxobutanoic acid + NADPH + H+ (R10851, EC 1.1.1.381). Catalysed by 3-hydroxy acid dehydrogenase / malonic semialdehyde reductase: ASU1_02765.
- (S)-2-Aminobutanoate <=> 2-Oxobutanoate. (S)-2-Aminobutanoate + 2-Oxoglutarate <=> 2-Oxobutanoate + L-Glutamate (R10991, EC 2.6.1.42). Catalysed by branched-chain amino acid aminotransferase: ASU1_06895.
- (S)-2-Aminobutanoate <=> gamma-L-Glutamyl-L-2-aminobutyrate. ATP + L-Glutamate + (S)-2-Aminobutanoate <=> ADP + Orthophosphate + gamma-L-Glutamyl-L-2-aminobutyrate (R10993, EC 6.3.2.2). Catalysed by glutamate---cysteine ligase: ASU1_10380.
- H. pylori KDO2-lipid IVA <=> Stearoyl-KDO2-lipid IVA. Octadecanoyl-[acyl-carrier protein] + H. pylori KDO2-lipid IVA <=> Stearoyl-KDO2-lipid IVA + Acyl-carrier protein (R12193, EC 2.3.1.-). Catalysed by Kdo2-lipid IVA lauroyltransferase/acyltransferase: ASU1_02165.
- Acyl-[acyl-carrier protein] <=> Acyl phosphate. Acyl-[acyl-carrier protein] + Orthophosphate <=> Acyl phosphate + Acyl-carrier protein (R12240, EC 2.3.1.274). Catalysed by phosphate acyltransferase: ASU1_10680.
- Acyl-[acyl-carrier protein] + Malonyl-[acyl-carrier protein] <=> 3-Oxoacyl-[acyl-carrier protein] + CO2 + Acyl-carrier protein (R02768, EC 2.3.1.179, 2.3.1.41). Catalysed by 3-oxoacyl-[acyl-carrier-protein] synthase I: ASU1_01055, ASU1_09670, ASU1_09735; 3-oxoacyl-[acyl-carrier-protein] synthase II: ASU1_09685.

## Other genes on the map
- ASU1_09380: F0F1 ATP synthase subunit A [K02108]
- ASU1_09390: F0F1 ATP synthase subunit B [K02109]
- ASU1_09385: F0F1 ATP synthase subunit C [K02110]
- ASU1_09400: F0F1 ATP synthase subunit alpha [K02111; EC 7.1.2.2, 7.2.2.1]
- ASU1_09410: F0F1 ATP synthase subunit beta [K02112; EC 7.1.2.2, 7.2.2.1]
- ASU1_09395: F0F1 ATP synthase subunit delta [K02113]
- atpC (ASU1_09415): F0F1 ATP synthase subunit epsilon [K02114]
- ASU1_09405: F0F1 ATP synthase subunit gamma [K02115]
- nagB (ASU1_09890): glucosamine-6-phosphate deaminase [K02564; EC 3.5.99.6]
- ASU1_10410: ADP-heptose:LPS heptosyl transferase I [K02841; EC 2.4.99.23]
- ASU1_10405: ADP-heptose:LPS heptosyltransferase II [K02843; EC 2.4.99.24]
- ASU1_08445: cytochrome c-type protein [K03532]
- torD (ASU1_08455): chaperone protein TorD [K03533]
- ASU1_07205: penicillin-binding protein 3 [K03587; EC 3.4.16.4]
- ASU1_04215: monofunctional biosynthetic peptidoglycan transglycosylase [K03814; EC 2.4.99.28]
- ASU1_00475: NADH dehydrogenase [K03885; EC 1.6.5.9]
- ASU1_08320: penicillin-binding protein 1B [K05365; EC 2.4.99.28, 3.4.16.4]
- ASU1_06205: penicillin-binding protein 1A [K05366; EC 2.4.99.28, 3.4.16.4]
- ASU1_09245: penicillin-binding protein 2 [K05515; EC 3.4.16.4]
- ASU1_09230: D-alanyl-D-alanine carboxypeptidase [K07258; EC 3.4.16.4]
- ASU1_01915: D-alanyl-D-alanine carboxypeptidase/endopeptidase [K07259; EC 3.4.16.4, 3.4.21.-]
- ASU1_03345: cytochrome c-type protein TorY [K07821]

Name of this pathway: Metabolic pathways - Actinobacillus suis ATCC 33415
KEGG pathway ass01100

## Modules complete in this genome
- Valine/isoleucine biosynthesis, pyruvate => valine / 2-oxobutanoate => isoleucine (M00019)
- Serine biosynthesis, glycerate-3P => serine (M00020)
- Cysteine biosynthesis, serine => cysteine (M00021)
- Shikimate pathway, phosphoenolpyruvate + erythrose-4P => chorismate (M00022)
- Tryptophan biosynthesis, chorismate => tryptophan (M00023)
- Tetrahydrofolate biosynthesis, GTP => THF (M00126)
- Fumarate reductase, prokaryotes (M00150)
- Histidine biosynthesis, PRPP => histidine (M00026)
- Ornithine biosynthesis, glutamate => ornithine (M00028)
- De novo purine biosynthesis, PRPP + glutamine => IMP (M00048)
- Adenine ribonucleotide biosynthesis, IMP => ADP,ATP (M00049)
- Guanine ribonucleotide biosynthesis, IMP => GDP,GTP (M00050)
- Pyrimidine ribonucleotide biosynthesis, UMP => UDP/UTP,CDP/CTP (M00052)
- Deoxyribonucleotide biosynthesis, ADP/GDP/CDP/UDP => dATP/dGTP/dCTP/dUTP (M00053)
- beta-Oxidation, acyl-CoA synthesis (M00086)
- KDO2-lipid A biosynthesis, Raetz pathway, LpxL-LpxM type (M00060)
- CMP-KDO biosynthesis, ribulose-5P => CMP-KDO (M00063)
- ADP-LDmanHep biosynthesis, sedoheptulose-7P => ADP-LDmanHep (M00064)
- C1-unit interconversion, prokaryotes (M00140)
- Citrate cycle, second carbon oxidation, 2-oxoglutarate => oxaloacetate (M00011)
- Glycolysis, core module involving three-carbon compounds (M00002)
- Gluconeogenesis, oxaloacetate => fructose-6P (M00003)
- Pentose phosphate pathway (Pentose phosphate cycle) (M00004)
- PRPP biosynthesis, ribose-5P => PRPP (M00005)
- Pentose phosphate pathway, oxidative phase, glucose-6P => ribulose-5P (M00006)
- Menaquinone biosynthesis, chorismate (+ polyprenyl-PP) => menaquinol (M00116)
- Ubiquinone biosynthesis, prokaryotes, chorismate (+ polyprenyl-PP) => ubiquinol (M00117)
- Pentose phosphate pathway, non-oxidative phase, fructose-6P => ribose-5P (M00007)
- Proline biosynthesis, glutamate => proline (M00015)
- Lysine biosynthesis, succinyl-DAP pathway, aspartate => lysine (M00016)
- Methionine biosynthesis, aspartate => homoserine => methionine (M00017)
- Threonine biosynthesis, aspartate => homoserine => threonine (M00018)
- Coenzyme A biosynthesis, pantothenate => CoA (M00120)
- Heme biosynthesis, plants and bacteria, glutamate => heme (M00121)
- Biotin biosynthesis, pimeloyl-ACP/CoA => biotin (M00123)
- Ascorbate degradation, ascorbate => D-xylulose-5P (M00550)
- Galactose degradation, Leloir pathway, galactose => alpha-D-glucose-1P (M00632)
- UDP-Gal biosynthesis, Gal => UDP-Gal (M00554)
- Isoleucine biosynthesis, threonine => 2-oxobutanoate => isoleucine (M00570)
- Pimeloyl-ACP biosynthesis, BioC-BioH pathway, malonyl-ACP => pimeloyl-ACP (M00572)
- F-type ATPase, prokaryotes and chloroplasts (M00157)
- Phosphate acetyltransferase-acetate kinase pathway, acetyl-CoA => acetate (M00579)
- Leucine biosynthesis, 2-oxoisovalerate => 2-oxoisocaproate (M00432)
- Fatty acid biosynthesis, initiation (M00082)
- Fatty acid biosynthesis, elongation (M00083)
- CAM (Crassulacean acid metabolism), dark (M00168)
- Pyruvate oxidation, pyruvate => acetyl-CoA (M00307)
- Phosphatidylethanolamine (PE) biosynthesis, PA => PS => PE (M00093)
- Arginine biosynthesis, ornithine => arginine (M00844)
- Siroheme biosynthesis, glutamyl-tRNA => siroheme (M00846)
- Glycogen biosynthesis, glucose-1P => glycogen/starch (M00854)
- Lipoic acid biosynthesis, plants and bacteria, octanoyl-ACP => dihydrolipoyl-E2/H (M00881)
- Molybdenum cofactor biosynthesis, GTP => molybdenum cofactor (M00880)
- Pyrimidine deoxyribonucleotide biosynthesis, UDP => dTTP (M00938)
- CMP-Neu5Ac biosynthesis, bacteria, UDP-GlcNAc => CMP-Neu5Ac (M00922)
- Proline degradation, proline => glutamate (M00970)
- UDP-GlcNAc biosynthesis, prokaryotes, Fru-6P => UDP-GlcNAc (M00909)
- Pyridoxal phosphate biosynthesis, R5P + glyceraldehyde-3P + glutamine => pyridoxal-P (M00916)
- Thiamine salvage pathway, HMP/HET => TMP (M00899)
- UDP-MurNAc biosynthesis, Fru-6P => UDP-MurNAc (M00995)
- PreQ1 biosynthesis, GTP => 7-Aminomethyl-7-deazaguanine (M00988)
- UDP-ManNAcA biosynthesis, UDP-GlcNAc => UDP-ManNAcA (M01014)
- UDP-Galf biosynthesis, UDP-Glc => UDP-Galf (M01004)
- dTDP-D-Fuc4NAc biosynthesis, Glc-1P => dTDP-D-Fuc4NAc (M01025)
